Fatty acid activation in an organism or community that the file does not name
Subsystem of SRR9222458.asm1 (Gibbons-Lab/2021_microbiome_course_data), a genome-scale metabolic model of an organism or community that the file does not name. It holds 5 reactions and 2 genes.
The model file names no subsystems; reactions are grouped by the subsystem or pathway that their identifiers have in BiGG, VMH, KEGG or MetaCyc, so a group may be only a fragment of its pathway.

1. Fatty acid  CoA ligase  hexadecanoate, EC 6.2.1.3
   ATP + CoA + Hexadecanoate (n-C16:0) → AMP + Palmitoyl-CoA (n-C16:0CoA) + Diphosphate  (cytosol)
   Genes: k141_136_61 or k141_35_55

2. Fatty acid  CoA ligase  hexadecenoate
   ATP + CoA + Hexadecenoate (n-C16:1) → AMP + Hexadecenoyl-CoA (n-C16:1CoA) + Diphosphate  (cytosol)
   Genes: k141_136_61 or k141_35_55

3. Fatty acid  CoA ligase  octadecanoate, EC 6.2.1.3
   ATP + CoA + Octadecanoate (n-C18:0) → AMP + Diphosphate + Stearoyl-CoA (n-C18:0CoA)  (cytosol)
   Genes: k141_136_61 or k141_35_55

4. Fatty acid  CoA ligase  octadecenoate
   ATP + CoA + Octadecenoate (n-C18:1) → AMP + Octadecenoyl-CoA (n-C18:1CoA) + Diphosphate  (cytosol)
   Genes: k141_136_61 or k141_35_55

5. Fatty-acid--CoA ligase (octanoate), EC 6.2.1.3
   ATP + CoA + Octanoate (n-C8:0) → AMP + Octanoyl-CoA (n-C8:0CoA) + Diphosphate  (cytosol)
   Genes: k141_136_61 or k141_35_55